Pathway: Carbapenem biosynthesis - Bacillus subtilis subsp. subtilis RO-NN-1
KEGG pathway bsr00332
Organism: Bacillus subtilis subsp. subtilis RO-NN-1 (Prokaryotes > Bacteria > Bacilli > Bacillus)
Derived from the reference map by orthology, which does not show that the pathway is active here.
Class: Metabolism > Biosynthesis of other secondary metabolites

Carbapenems are broad-spectrum beta-lactam antibiotics, which are often considered as the antibiotics of last resort. A naturally occurring carbapenem, thienamycin, was first discovered in Streptomyces cattleya. This diagram shows how a simple carbapenem, carbapenem-3-carboxylate, is synthesized from malonyl-CoA and pyrroline-5-carboxylate. For structurally complex carbapenems, such as thienamycin, olivanic acid, epi-thienamycin and carbapenems of the OA-6129 group, uncertainty remains about the mechanism and timing for the inversion of the C-5 carbapenam bridgehead, the desaturation of the C-2/C-3 bond and the attachment of the C-2 and C-6 side chains.

[Reactions]
L-Glutamate => L-Glutamyl 5-phosphate. ATP + L-Glutamate <=> ADP + L-Glutamyl 5-phosphate (R00239, EC 2.7.2.11). Catalysed by glutamate 5-kinase: proJ (I33_2069), proB (I33_1475).
L-Glutamyl 5-phosphate => L-Glutamate 5-semialdehyde. L-Glutamate 5-semialdehyde + Orthophosphate + NADP+ <=> L-Glutamyl 5-phosphate + NADPH + H+ (R03313, EC 1.2.1.41). Catalysed by glutamate-5-semialdehyde dehydrogenase: proA (I33_1476).

[Compounds on the reference map, across all species]
CoA; L-Glutamate; Malonyl-CoA; L-Cysteine; L-Proline; Pantetheine; Pantetheine 4'-phosphate; L-Glutamate 5-semialdehyde; L-Glutamyl 5-phosphate; (S)-1-Pyrroline-5-carboxylate; Thienamycin; (5R)-Carbapen-2-em-3-carboxylate; Epithienamycin E; (2S,5S)-trans-Carboxymethylproline; (3S,5S)-Carbapenam-3-carboxylic acid; 8-Dehydroxythienamycin; Northienamycin; OA-6129 B1; OA-6129 B2; N-Acetylthienamycin; Epithienamycin F; OA-6129 A; OA-6129 C; MM 4550; Deacetylepithienamycin F; C20817; C20818; C20819; 2,3-Dihydrothienamycin; C20821; C20822; C20823

[Related pathways]
Arginine and proline metabolism
